Generated by homology with MetaCyc database (JunGeng/Microbiota-D3), a genome-scale metabolic model of an organism or community that the file does not name: subsystems with one or two reactions (part 2 of 4)

1. cysteine desulfurase;L-cysteine:[protein cysteine] sulfurtransferase
   L-cysteine + -Cys- → L-alanine + C15812  (system)
   Genes: WP_044928193.1
Subsystem: tRNA-uridine 2-thiolation (thermophilic bacteria)

1. cysteine desulfurase;L-cysteine:[protein cysteine] sulfurtransferase
   L-cysteine + -Cys- → L-alanine + C15812  (system)
   Genes: WP_044928193.1
2. 1-deoxy-D-xylulose-5-phosphate synthase;1-deoxy-D-xylulose 5-phosphate synthase;1-deoxyxylulose-5-phosphate synthase, EC 2.2.1.7
   D-glyceraldehyde 3-phosphate + H+ + pyruvate → CO2 + 1-deoxy-D-xylulose 5-phosphate  (system)
   Genes: WP_003533688.1 or WP_117755070.1
Subsystem: thiazole biosynthesis I (facultative anaerobic bacteria)

1. allose-6-phosphate isomerase
   aldehydo-D-allose 6-phosphate ⇌ D-allulose 6-phosphate  (system)
   Genes: WP_003532157.1 or WP_003533161.1
Subsystem: D-allose degradation

1. 1-deoxy-D-xylulose-5-phosphate synthase;1-deoxy-D-xylulose 5-phosphate synthase;1-deoxyxylulose-5-phosphate synthase, EC 2.2.1.7
   D-glyceraldehyde 3-phosphate + H+ + pyruvate → CO2 + 1-deoxy-D-xylulose 5-phosphate  (system)
   Genes: WP_003533688.1 or WP_117755070.1
Subsystem: pyridoxal 5'-phosphate biosynthesis I

1. dUTP diphosphatase;dUTP pyrophosphohydrolase;deoxyuridine 5'-triphosphate nucleotidohydrolase;deoxyuridine triphosphatase, EC 3.6.1.23, 3.6.1.9
   dUTP + H2O → dUMP + diphosphate + H+  (system)
   Genes: WP_003529223.1
2. dTDP kinase, EC 2.7.4.6
   ATP + dTDP → ADP + dTTP  (system)
   Genes: WP_003528804.1
Subsystem: pyrimidine deoxyribonucleotides de novo biosynthesis II

1. dUTP diphosphatase;dUTP pyrophosphohydrolase;deoxyuridine 5'-triphosphate nucleotidohydrolase;deoxyuridine triphosphatase, EC 3.6.1.23, 3.6.1.9
   dUTP + H2O → dUMP + diphosphate + H+  (system)
   Genes: WP_003529223.1
Subsystem: pyrimidine deoxyribonucleotides dephosphorylation

1. glucose-1-phosphate thymidylyltransferase;dTDP-glucose pyrophosphorylase, EC 2.7.7.24
   alpha-D-glucopyranose 1-phosphate + H+ + dTTP → dTDP-alpha-D-glucose + diphosphate  (system)
   Genes: WP_003534178.1
2. dTDP-glucose 4,6-dehydratase;dTDP-D-glucose 4,6-dehydratase;dTDP-glucose-4,6-dehydratase, EC 4.2.1.46
   dTDP-alpha-D-glucose → dTDP-4-dehydro-6-deoxy-alpha-D-glucopyranose + H2O  (system)
   Genes: WP_003534182.1
Subsystem: dTDP-3-acetamido-3,6-dideoxy-alpha-D-glucose biosynthesis

1. glucose-1-phosphate thymidylyltransferase;dTDP-glucose pyrophosphorylase, EC 2.7.7.24
   alpha-D-glucopyranose 1-phosphate + H+ + dTTP → dTDP-alpha-D-glucose + diphosphate  (system)
   Genes: WP_003534178.1
2. dTDP-glucose 4,6-dehydratase;dTDP-D-glucose 4,6-dehydratase;dTDP-glucose-4,6-dehydratase, EC 4.2.1.46
   dTDP-alpha-D-glucose → dTDP-4-dehydro-6-deoxy-alpha-D-glucopyranose + H2O  (system)
   Genes: WP_003534182.1
Subsystem: dTDP-3-acetamido-alpha-D-fucose biosynthesis

1. glucose-1-phosphate thymidylyltransferase;dTDP-glucose pyrophosphorylase, EC 2.7.7.24
   alpha-D-glucopyranose 1-phosphate + H+ + dTTP → dTDP-alpha-D-glucose + diphosphate  (system)
   Genes: WP_003534178.1
2. dTDP-glucose 4,6-dehydratase;dTDP-D-glucose 4,6-dehydratase;dTDP-glucose-4,6-dehydratase, EC 4.2.1.46
   dTDP-alpha-D-glucose → dTDP-4-dehydro-6-deoxy-alpha-D-glucopyranose + H2O  (system)
   Genes: WP_003534182.1
Subsystem: dTDP-6-deoxy-alpha-D-allose biosynthesis

1. glucose-1-phosphate thymidylyltransferase;dTDP-glucose pyrophosphorylase, EC 2.7.7.24
   alpha-D-glucopyranose 1-phosphate + H+ + dTTP → dTDP-alpha-D-glucose + diphosphate  (system)
   Genes: WP_003534178.1
2. dTDP-glucose 4,6-dehydratase;dTDP-D-glucose 4,6-dehydratase;dTDP-glucose-4,6-dehydratase, EC 4.2.1.46
   dTDP-alpha-D-glucose → dTDP-4-dehydro-6-deoxy-alpha-D-glucopyranose + H2O  (system)
   Genes: WP_003534182.1
Subsystem: dTDP-D-beta-fucofuranose biosynthesis

1. glucose-1-phosphate thymidylyltransferase;dTDP-glucose pyrophosphorylase, EC 2.7.7.24
   alpha-D-glucopyranose 1-phosphate + H+ + dTTP → dTDP-alpha-D-glucose + diphosphate  (system)
   Genes: WP_003534178.1
2. dTDP-glucose 4,6-dehydratase;dTDP-D-glucose 4,6-dehydratase;dTDP-glucose-4,6-dehydratase, EC 4.2.1.46
   dTDP-alpha-D-glucose → dTDP-4-dehydro-6-deoxy-alpha-D-glucopyranose + H2O  (system)
   Genes: WP_003534182.1
Subsystem: dTDP-D-desosamine biosynthesis

1. glucose-1-phosphate thymidylyltransferase;dTDP-glucose pyrophosphorylase, EC 2.7.7.24
   alpha-D-glucopyranose 1-phosphate + H+ + dTTP → dTDP-alpha-D-glucose + diphosphate  (system)
   Genes: WP_003534178.1
2. dTDP-glucose 4,6-dehydratase;dTDP-D-glucose 4,6-dehydratase;dTDP-glucose-4,6-dehydratase, EC 4.2.1.46
   dTDP-alpha-D-glucose → dTDP-4-dehydro-6-deoxy-alpha-D-glucopyranose + H2O  (system)
   Genes: WP_003534182.1
Subsystem: dTDP-D-ravidosamine and dTDP-4-acetyl-D-ravidosamine biosynthesis

1. glucose-1-phosphate thymidylyltransferase;dTDP-glucose pyrophosphorylase, EC 2.7.7.24
   alpha-D-glucopyranose 1-phosphate + H+ + dTTP → dTDP-alpha-D-glucose + diphosphate  (system)
   Genes: WP_003534178.1
2. dTDP-glucose 4,6-dehydratase;dTDP-D-glucose 4,6-dehydratase;dTDP-glucose-4,6-dehydratase, EC 4.2.1.46
   dTDP-alpha-D-glucose → dTDP-4-dehydro-6-deoxy-alpha-D-glucopyranose + H2O  (system)
   Genes: WP_003534182.1
Subsystem: dTDP-L-megosamine biosynthesis

1. glucose-1-phosphate thymidylyltransferase;dTDP-glucose pyrophosphorylase, EC 2.7.7.24
   alpha-D-glucopyranose 1-phosphate + H+ + dTTP → dTDP-alpha-D-glucose + diphosphate  (system)
   Genes: WP_003534178.1
2. dTDP-glucose 4,6-dehydratase;dTDP-D-glucose 4,6-dehydratase;dTDP-glucose-4,6-dehydratase, EC 4.2.1.46
   dTDP-alpha-D-glucose → dTDP-4-dehydro-6-deoxy-alpha-D-glucopyranose + H2O  (system)
   Genes: WP_003534182.1
Subsystem: dTDP-L-mycarose biosynthesis

1. glucose-1-phosphate thymidylyltransferase;dTDP-glucose pyrophosphorylase, EC 2.7.7.24
   alpha-D-glucopyranose 1-phosphate + H+ + dTTP → dTDP-alpha-D-glucose + diphosphate  (system)
   Genes: WP_003534178.1
2. dTDP-glucose 4,6-dehydratase;dTDP-D-glucose 4,6-dehydratase;dTDP-glucose-4,6-dehydratase, EC 4.2.1.46
   dTDP-alpha-D-glucose → dTDP-4-dehydro-6-deoxy-alpha-D-glucopyranose + H2O  (system)
   Genes: WP_003534182.1
Subsystem: dTDP-N-acetylthomosamine biosynthesis

1. glucose-1-phosphate thymidylyltransferase;dTDP-glucose pyrophosphorylase, EC 2.7.7.24
   alpha-D-glucopyranose 1-phosphate + H+ + dTTP → dTDP-alpha-D-glucose + diphosphate  (system)
   Genes: WP_003534178.1
2. dTDP-glucose 4,6-dehydratase;dTDP-D-glucose 4,6-dehydratase;dTDP-glucose-4,6-dehydratase, EC 4.2.1.46
   dTDP-alpha-D-glucose → dTDP-4-dehydro-6-deoxy-alpha-D-glucopyranose + H2O  (system)
   Genes: WP_003534182.1
Subsystem: dTDP-N-acetylviosamine biosynthesis

1. glucose-1-phosphate thymidylyltransferase;dTDP-glucose pyrophosphorylase, EC 2.7.7.24
   alpha-D-glucopyranose 1-phosphate + H+ + dTTP → dTDP-alpha-D-glucose + diphosphate  (system)
   Genes: WP_003534178.1
2. dTDP-glucose 4,6-dehydratase;dTDP-D-glucose 4,6-dehydratase;dTDP-glucose-4,6-dehydratase, EC 4.2.1.46
   dTDP-alpha-D-glucose → dTDP-4-dehydro-6-deoxy-alpha-D-glucopyranose + H2O  (system)
   Genes: WP_003534182.1
Subsystem: dTDP-alpha-D-mycaminose biosynthesis

1. glucose-1-phosphate thymidylyltransferase;dTDP-glucose pyrophosphorylase, EC 2.7.7.24
   alpha-D-glucopyranose 1-phosphate + H+ + dTTP → dTDP-alpha-D-glucose + diphosphate  (system)
   Genes: WP_003534178.1
2. dTDP-glucose 4,6-dehydratase;dTDP-D-glucose 4,6-dehydratase;dTDP-glucose-4,6-dehydratase, EC 4.2.1.46
   dTDP-alpha-D-glucose → dTDP-4-dehydro-6-deoxy-alpha-D-glucopyranose + H2O  (system)
   Genes: WP_003534182.1
Subsystem: dTDP-beta-L-4-epi-vancosamine biosynthesis

1. Indole-3-glycerol phosphate lyase;;indoleglycerol phosphate aldolase;indole-3-glycerol phosphate lyase, EC 4.1.2.8
   (1S,2R)-1-C-(indol-3-yl)glycerol 3-phosphate ⇌ D-glyceraldehyde 3-phosphate + indole  (system)
   Genes: WP_003530041.1
Subsystem: DIBOA-glucoside biosynthesis

1. dimethylmaleate hydratase, EC 4.2.1.85
   (2R,3S)-2,3-dimethylmalate ⇌ dimethylmaleate + H2O  (system)
   Genes: WP_003527530.1 or WP_003527532.1
Subsystem: nicotinate degradation III

1. 2,3-dihydroxy-3-methylvalerate hydro-lyase;(R)-2,3-dihydroxy-3-methylpentanoate dehydratase;dihydroxy-acid dehydratase, EC 4.2.1.9
   (R)-2,3-dihydroxy-3-methylpentanoate → (S)-3-methyl-2-oxopentanoate + H2O  (system)
   Genes: WP_003530214.1
2. (S)-2-aceto-2-hydroxybutanoate synthase;acetohydroxybutanoate synthase;pyruvate:2-oxobutanoate acetaldehydetransferase (decarboxylating), EC 2.2.1.6
   2-oxobutanoate + H+ + pyruvate → (S)-2-aceto-2-hydroxybutanoate + CO2  (system)
   Genes: WP_003527160.1 or WP_003527162.1 or WP_044927754.1
Subsystem: L-isoleucine biosynthesis IV

1. dihydroorotase;dihydrooratase, EC 3.5.2.3
   (S)-dihydroorotate + H2O ⇌ N-carbamoyl-L-aspartate + H+  (system)
   Genes: WP_003527673.1
2. carbamoyl phosphate synthase;carbamoyl-phosphate synthetase;carbamoyl phosphate synthetase;glutamine-dependent carbamoyl-phosphate synthase;carbamoyl-phosphate synthase (glutamine-hydrolysing), EC 6.3.5.5
   2 ATP + L-glutamine + hydrogencarbonate + H2O → 2 ADP + carbamoyl phosphate + L-glutamate + 2 H+ + phosphate  (system)
   Genes: WP_003531845.1
Subsystem: UMP biosynthesis I

1. dihydroorotase;dihydrooratase, EC 3.5.2.3
   (S)-dihydroorotate + H2O ⇌ N-carbamoyl-L-aspartate + H+  (system)
   Genes: WP_003527673.1
2. carbamoyl phosphate synthase;carbamoyl-phosphate synthetase;carbamoyl phosphate synthetase;glutamine-dependent carbamoyl-phosphate synthase;carbamoyl-phosphate synthase (glutamine-hydrolysing), EC 6.3.5.5
   2 ATP + L-glutamine + hydrogencarbonate + H2O → 2 ADP + carbamoyl phosphate + L-glutamate + 2 H+ + phosphate  (system)
   Genes: WP_003531845.1
Subsystem: UMP biosynthesis II

1. UDP-N-acetylglucosamine 2-epimerase, EC 3.2.1.183
   UDP-N-acetyl-alpha-D-glucosamine + H2O → N-acetyl-alpha-D-mannosamine + H+ + UDP  (system)
   Genes: WP_003529101.1
   Evidence: PMID 15518580, 15135418, 12603133, 9305888
2. N-acetylmannosamine kinase, EC 2.7.1.60
   ATP + N-Acetyl-D-mannosamine → ADP + N-acetyl-D-mannosamine 6-phosphate + H+  (system)
   Genes: WP_003529101.1
Subsystem: CMP-N-acetylneuraminate biosynthesis I (eukaryotes)

1. UDP-N-acetylglucosamine 2-epimerase, EC 3.2.1.183
   UDP-N-acetyl-alpha-D-glucosamine + H2O → N-acetyl-alpha-D-mannosamine + H+ + UDP  (system)
   Genes: WP_003529101.1
   Evidence: PMID 15518580, 15135418, 12603133, 9305888
Subsystem: CMP-N-acetylneuraminate biosynthesis II (bacteria)

1. diacylglycerol kinase, EC 2.7.1.107
   ATP + 1,2-Diacyl-sn-glycerol → ADP + 1-acyl-2-hexadecenoyl-sn-glycero-3-phosphate + H+  (system)
   Genes: WP_003528553.1
Subsystem: phosphatidate metabolism, as a signaling molecule

1. dGDP kinase, EC 2.7.4.6
   ATP + dGDP → ADP + dGTP  (system)
   Genes: WP_003528804.1
Subsystem: guanosine deoxyribonucleotides de novo biosynthesis I

1. dGDP kinase, EC 2.7.4.6
   ATP + dGDP → ADP + dGTP  (system)
   Genes: WP_003528804.1
Subsystem: guanosine deoxyribonucleotides de novo biosynthesis II

1. 4'-phosphopantetheine adenylyltransferase;pantetheine-phosphate adenylyltransferase;4'-phosphopantotheine adenylyltransferase, EC 2.7.7.3
   ATP + 4'-phosphopantetheine + H+ → 3'-dephospho-CoA + diphosphate  (system)
   Genes: WP_003531043.1
2. dephospho-CoA kinase, EC 2.7.1.24
   ATP + 3'-dephospho-CoA → ADP + CoA + H+  (system)
   Genes: WP_098050648.1
Subsystem: coenzyme A biosynthesis I (prokaryotic)

1. 4'-phosphopantetheine adenylyltransferase;pantetheine-phosphate adenylyltransferase;4'-phosphopantotheine adenylyltransferase, EC 2.7.7.3
   ATP + 4'-phosphopantetheine + H+ → 3'-dephospho-CoA + diphosphate  (system)
   Genes: WP_003531043.1
2. dephospho-CoA kinase, EC 2.7.1.24
   ATP + 3'-dephospho-CoA → ADP + CoA + H+  (system)
   Genes: WP_098050648.1
Subsystem: coenzyme A biosynthesis II (eukaryotic)

1. deoxyinosine phosphorylase, EC 2.4.2.1
   2'-deoxyinosine + phosphate ⇌ 2-deoxy-alpha-D-ribose 1-phosphate + hypoxanthine  (system)
   Genes: WP_003527682.1
2. deoxyguanosine phosphorylase, EC 2.4.2.1
   2'-deoxyguanosine + phosphate ⇌ 2-deoxy-alpha-D-ribose 1-phosphate + guanine  (system)
   Genes: WP_003527682.1
Subsystem: purine deoxyribonucleosides degradation II

1. 2-ketogluconokinase, EC 2.7.1.13
   ATP + 2-keto-D-gluconate → ADP + 2-dehydro-6-phospho-D-gluconate + H+  (system)
   Genes: WP_003528023.1
Subsystem: glucose degradation (oxidative)

1. D-arabinose isomerase, EC 5.3.1.3
   D-Arabinose ⇌ D-ribulose  (system)
   Genes: WP_003528949.1
Subsystem: D-arabinose degradation I

1. D-arabinose isomerase, EC 5.3.1.3
   D-Arabinose ⇌ D-ribulose  (system)
   Genes: WP_003528949.1
Subsystem: D-arabinose degradation II

1. D-xylitol dehydrogenase;NAD-xylitol dehydrogenase;NAD+-dependent xylitol dehydrogenase;NAD-dependent xylitol dehydrogenase, EC 1.1.1.9
   NAD+ + xylitol ⇌ D-xylulose + NADH + H+  (system)
   Genes: WP_003527505.1 or WP_003532337.1 or WP_003534236.1 or WP_044928738.1
2. D-xylulokinase;xylulose kinase;D-xyulokinase;D-xylulose kinase, EC 2.7.1.17
   ATP + D-xylulose → ADP + H+ + D-xylulose 5-phosphate  (system)
   Genes: WP_003527064.1 or WP_003527473.1 or WP_003528074.1 or WP_003532340.1 or WP_022235680.1
Subsystem: xylitol degradation

1. N6-L-threonylcarbamoyladenine synthase, EC 2.3.1.234
   (L-threonylcarbamoyl)adenylate + 16S -rRNA adenine → AMP + N6-L-threonylcarbamoyladenine37-tRNAs  (system)
   Genes: WP_003533882.1
Subsystem: N6-L-threonylcarbamoyladenosine37-modified tRNA biosynthesis

1. cytidine deaminase, EC 3.5.4.5
   cytidine + H+ + H2O → ammonium + uridine  (system)
   Genes: WP_003527680.1
2. uridine phosphorylase, EC 2.4.2.2, 2.4.2.3
   phosphate + uridine ⇌ alpha-D-ribose-1-phosphate + uracil  (system)
   Genes: WP_003527676.1
Subsystem: pyrimidine ribonucleosides degradation

1. cytidine deaminase, EC 3.5.4.5
   cytidine + H+ + H2O → ammonium + uridine  (system)
   Genes: WP_003527680.1
Subsystem: pyrimidine ribonucleosides salvage I

1. cytidine deaminase, EC 3.5.4.5
   cytidine + H+ + H2O → ammonium + uridine  (system)
   Genes: WP_003527680.1
Subsystem: pyrimidine ribonucleosides salvage II

1. 2'-deoxycytidine deaminase, EC 3.5.4.5
   2'-deoxycytidine + H+ + H2O → ammonium + 2'-deoxyuridine  (system)
   Genes: WP_003527680.1
Subsystem: pyrimidine deoxyribonucleosides salvage

1. CTP synthetase;CTP synthase, EC 6.3.4.2
   ATP + L-glutamine + UTP + H2O → ADP + CTP + L-glutamate + 2 H+ + phosphate  (system)
   Genes: WP_003528597.1
Subsystem: UTP and CTP dephosphorylation I

1. CTP synthetase;CTP synthase, EC 6.3.4.2
   ATP + L-glutamine + UTP + H2O → ADP + CTP + L-glutamate + 2 H+ + phosphate  (system)
   Genes: WP_003528597.1
Subsystem: UTP and CTP dephosphorylation II

1. chorismate mutase, EC 5.4.99.5
   chorismate ⇌ prephenate  (system)
   Genes: WP_003533903.1
2. prephenate dehydratase, EC 4.2.1.51
   prephenate + H+ ⇌ CO2 + 3-phenyl-2-oxopropanoate + H2O  (system)
   Genes: WP_003533903.1
Subsystem: L-phenylalanine biosynthesis I

1. chorismate mutase, EC 5.4.99.5
   chorismate ⇌ prephenate  (system)
   Genes: WP_003533903.1
Subsystem: L-phenylalanine biosynthesis II

1. chorismate mutase, EC 5.4.99.5
   chorismate ⇌ prephenate  (system)
   Genes: WP_003533903.1
Subsystem: L-tyrosine biosynthesis I

1. chorismate mutase, EC 5.4.99.5
   chorismate ⇌ prephenate  (system)
   Genes: WP_003533903.1
2. arogenate dehydrogenase, EC 1.3.1.78
   L-arogenate + NADP+ → CO2 + NADPH + L-tyrosine  (system)
   Genes: WP_117755289.1
Subsystem: L-tyrosine biosynthesis II

1. chorismate mutase, EC 5.4.99.5
   chorismate ⇌ prephenate  (system)
   Genes: WP_003533903.1
Subsystem: L-tyrosine biosynthesis III

1. chorismate mutase, EC 5.4.99.5
   chorismate ⇌ prephenate  (system)
   Genes: WP_003533903.1
2. dihydroanticapsin dehydrogenase, EC 1.1.1.385
   L-dihydroanticapsin + NAD+ → L-anticapsin + NADH + H+  (system)
   Genes: WP_003532609.1
Subsystem: bacilysin biosynthesis

1. chorismate mutase, EC 5.4.99.5
   chorismate ⇌ prephenate  (system)
   Genes: WP_003533903.1
2. 5-chloro-5-deoxyribose 1 phosphate phosphatase
   5-chloro-5-deoxyribose 1-phosphate + H2O → 5-chloro-5-deoxy-D-ribose + phosphate  (system)
   Genes: WP_044929324.1
   Evidence: PMID 19590008
Subsystem: salinosporamide A biosynthesis

1. glycocholate hydrolase, EC 3.5.1.24
   glycocholate + H2O → cholate + glycine  (system)
   Genes: WP_117755243.1
Subsystem: glycocholate metabolism (bacteria)

1. acetoin dehydrogenase, EC 2.3.1.190
   ACTN + CoA + NAD+ → acetaldehyde + acetyl-CoA + NADH + H+  (system)
   Genes: WP_143331458.1
Subsystem: acetoin degradation

1. scyllo-inositol 2-dehydrogenase;scyllo-inositol 2-dehydrogenase (NAD+), EC 1.1.1.370
   scyllo-inositol + NAD+ ⇌ scyllo-inosose + NADH + H+  (system)
   Genes: WP_003532336.1
   Evidence: PMID 20133360
2. scyllo-inosose epimerase/isomerase, EC 5.3.99.11
   scyllo-inosose ⇌ 1-keto-D-chiro-inositol  (system)
   Genes: WP_003529337.1
   Evidence: PMID 16461681, 12112707
Subsystem: myo-, chiro- and scyllo-inositol degradation

1. CMP kinase;cytidine monophosphate kinase, EC 2.7.4.14, 2.7.4.25
   ATP + CMP ⇌ ADP + CDP  (system)
   Genes: WP_003532885.1
2. CDP kinase, EC 2.7.4.6
   ATP + CDP → ADP + CTP  (system)
   Genes: WP_003528804.1
Subsystem: CMP phosphorylation

1. glycerophosphodiester phosphodiesterase;L-1-glycerophophorylethanolamine phosphodiesterase, EC 3.1.4.46, 3.1.4.2
   sn-glycero-3-phosphoethanolamine + H2O → ethanolamine + sn-glycerol 3-phosphate + H+  (system)
   Genes: WP_003534161.1
   Evidence: PMID 18083802
Subsystem: phospholipid remodeling (phosphatidylethanolamine, yeast)

1. UTP diphosphatase;UTP pyrophosphatase, EC 3.6.1.9
   UTP + H2O → diphosphate + H+ + UMP  (system)
   Genes: WP_003528271.1
   Evidence: PMID 12218018
Subsystem: tunicamycin biosynthesis

1. cardiolipin synthase
   2 L-1-PHOSPHATIDYL-GLYCEROL → CARDIOLIPIN + glycerol  (system)
   Genes: WP_003527164.1
2. CDP-diacylglycerol glycerol-3-phosphate 3-phosphatidyltransferase;phosphatidylglycerophosphate synthase;CDP-diacylglycerol--glycerol-3-phosphate 3-phosphatidyltransferase;phosphatidylglycerolphosphate synthase, EC 2.7.8.5
   CDP-DAG + sn-glycerol 3-phosphate → CMP + 1-(3-sn-phosphatidyl)-sn-glycerol 3-phosphate + H+  (system)
   Genes: WP_003530641.1
Subsystem: cardiolipin biosynthesis I

1. kojibiose phosphorylase, EC 2.4.1.230
   2-alpha-D-Glucosyl-D-glucose + phosphate ⇌ beta-D-glucopyranose 1-phosphate + D-Glucose  (system)
   Genes: WP_003528748.1
2. beta-phosphoglucomutase, EC 5.4.2.6
   beta-D-glucopyranose 1-phosphate ⇌ beta-D-glucose 6-phosphate  (system)
   Genes: WP_003528751.1
Subsystem: kojibiose degradation

1. beta-phosphoglucomutase, EC 5.4.2.6
   beta-D-glucopyranose 1-phosphate ⇌ beta-D-glucose 6-phosphate  (system)
   Genes: WP_003528751.1
Subsystem: maltose degradation

1. beta-phosphoglucomutase, EC 5.4.2.6
   beta-D-glucopyranose 1-phosphate ⇌ beta-D-glucose 6-phosphate  (system)
   Genes: WP_003528751.1
Subsystem: trehalose degradation III

1. aspartate kinase;aspartokinase, EC 2.7.2.4
   ATP + L-aspartate → ADP + L-aspartyl-4-phosphate  (system)
   Genes: WP_003532042.1
2. aspartate semialdehyde dehydrogenase;aspartate-beta-semialdehyde dehydrogenase;aspartate-semialdehyde dehydrogenase, EC 1.2.1.11
   L-aspartate 4-semialdehyde + NADP+ + phosphate ⇌ L-aspartyl-4-phosphate + NADPH + H+  (system)
   Genes: WP_003532811.1
Subsystem: 3-dehydroquinate biosynthesis II (archaea)

1. aspartate kinase;aspartokinase, EC 2.7.2.4
   ATP + L-aspartate → ADP + L-aspartyl-4-phosphate  (system)
   Genes: WP_003532042.1
2. aspartate semialdehyde dehydrogenase;aspartate-beta-semialdehyde dehydrogenase;aspartate-semialdehyde dehydrogenase, EC 1.2.1.11
   L-aspartate 4-semialdehyde + NADP+ + phosphate ⇌ L-aspartyl-4-phosphate + NADPH + H+  (system)
   Genes: WP_003532811.1
Subsystem: L-homoserine biosynthesis

1. aspartate kinase;aspartokinase, EC 2.7.2.4
   ATP + L-aspartate → ADP + L-aspartyl-4-phosphate  (system)
   Genes: WP_003532042.1
2. aspartate semialdehyde dehydrogenase;aspartate-beta-semialdehyde dehydrogenase;aspartate-semialdehyde dehydrogenase, EC 1.2.1.11
   L-aspartate 4-semialdehyde + NADP+ + phosphate ⇌ L-aspartyl-4-phosphate + NADPH + H+  (system)
   Genes: WP_003532811.1
Subsystem: ectoine biosynthesis

1. aspartate kinase;aspartokinase, EC 2.7.2.4
   ATP + L-aspartate → ADP + L-aspartyl-4-phosphate  (system)
   Genes: WP_003532042.1
2. aspartate semialdehyde dehydrogenase;aspartate-beta-semialdehyde dehydrogenase;aspartate-semialdehyde dehydrogenase, EC 1.2.1.11
   L-aspartate 4-semialdehyde + NADP+ + phosphate ⇌ L-aspartyl-4-phosphate + NADPH + H+  (system)
   Genes: WP_003532811.1
Subsystem: grixazone biosynthesis

1. aspartate kinase;aspartokinase, EC 2.7.2.4
   ATP + L-aspartate → ADP + L-aspartyl-4-phosphate  (system)
   Genes: WP_003532042.1
2. aspartate semialdehyde dehydrogenase;aspartate-beta-semialdehyde dehydrogenase;aspartate-semialdehyde dehydrogenase, EC 1.2.1.11
   L-aspartate 4-semialdehyde + NADP+ + phosphate ⇌ L-aspartyl-4-phosphate + NADPH + H+  (system)
   Genes: WP_003532811.1
Subsystem: norspermidine biosynthesis

1. L-aspartate:ammonia ligase (AMP-forming);asparagine synthetase, EC 6.3.1.1
   ammonium + ATP + L-aspartate → AMP + L-asparagine + diphosphate + H+  (system)
   Genes: WP_022236787.1
Subsystem: L-asparagine biosynthesis II

1. arginosuccinate synthetase;argininosuccinate synthase, EC 6.3.4.5
   ATP + L-aspartate + L-citrulline → AMP + L-arginino-succinate + diphosphate + H+  (system)
   Genes: WP_044929291.1
2. argininosuccinate lyase;argininosuccinase, EC 4.3.2.1
   L-arginino-succinate ⇌ L-arginine + fumarate  (system)
   Genes: WP_044929292.1
Subsystem: nitric oxide biosynthesis II (mammals)

1. rutin alpha-L-rhamnosidase, EC 3.2.1.40
   rutin + H2O → beta-L-rhamnopyranose + quercetin-3-glucoside + H+  (system)
   Genes: WP_003527232.1
Subsystem: rutin degradation (plants)

1. anthranilate synthase, EC 4.1.3.27
   chorismate + L-glutamine ⇌ anthranilate + L-glutamate + H+ + pyruvate  (system)
   Genes: WP_003530049.1 or WP_003530051.1 or WP_003530053.1
Subsystem: 4-hydroxy-2(1H)-quinolone biosynthesis

1. anthranilate synthase, EC 4.1.3.27
   chorismate + L-glutamine ⇌ anthranilate + L-glutamate + H+ + pyruvate  (system)
   Genes: WP_003530049.1 or WP_003530051.1 or WP_003530053.1
Subsystem: acridone alkaloid biosynthesis

1. alpha-galactosidase;melibiose alpha-galactosidase, EC 3.2.1.22
   melibiose + H2O → Galactose + D-Glucose  (system)
   Genes: WP_003532834.1
   Evidence: PMID 5418105, 976079
Subsystem: melibiose degradation

1. polyisoprenyl-major teichoic acid--peptidoglycan teichoic acid transferase
   ditrans,octacis-undecaprenyldiphospho-[(N-acetyl-beta-D-glucosaminyl)-(1,4)-]-N-acetyl-alpha-D-muramoyl-L-alanyl-gamma-D-glutamyl-meso-2,6-diaminopimeloyl-D-alanyl-D-alanine + D-Alanyl-alanyl-poly(glycerolphosphate) + H2O → di-trans,octa-cis-undecaprenyl phosphate + Gro-P-Teichoic-peptidoglycan + 2 H+ + di-trans,octa-cis-undecaprenyl diphosphate  (system)
   Genes: WP_003531435.1 or WP_117756066.1
Subsystem: poly(glycerol phosphate) wall teichoic acid biosynthesis

1. aldose 1-epimerase, EC 5.1.3.3
   alpha-D-glucopyranose ⇌ beta-D-glucopyranose  (system)
   Genes: WP_003528181.1
Subsystem: trehalose degradation VI (periplasmic)

1. alcohol dehydrogenase;ethanol dehydrogenase;NAD-dependent alcohol dehydrogenase;ethanol:NAD+ oxidoreductase, EC 1.1.1.1
   ethanol + NAD+ ⇌ acetaldehyde + NADH + H+  (system)
   Genes: WP_003532475.1
Subsystem: acetaldehyde biosynthesis I

1. alcohol dehydrogenase;ethanol dehydrogenase;NAD-dependent alcohol dehydrogenase;ethanol:NAD+ oxidoreductase, EC 1.1.1.1
   ethanol + NAD+ ⇌ acetaldehyde + NADH + H+  (system)
   Genes: WP_003532475.1
Subsystem: chitin degradation to ethanol

1. alcohol dehydrogenase;ethanol dehydrogenase;NAD-dependent alcohol dehydrogenase;ethanol:NAD+ oxidoreductase, EC 1.1.1.1
   ethanol + NAD+ ⇌ acetaldehyde + NADH + H+  (system)
   Genes: WP_003532475.1
2. acetaldehyde dehydrogenase (acylating);acetaldehyde dehydrogenase (acetylating);acylating aldehyde dehydrogenase, EC 1.2.1.10
   acetaldehyde + CoA + NAD+ ⇌ acetyl-CoA + NADH + H+  (system)
   Genes: WP_003532475.1
Subsystem: ethanol degradation I

1. alcohol dehydrogenase;ethanol dehydrogenase;NAD-dependent alcohol dehydrogenase;ethanol:NAD+ oxidoreductase, EC 1.1.1.1
   ethanol + NAD+ ⇌ acetaldehyde + NADH + H+  (system)
   Genes: WP_003532475.1
Subsystem: ethanol degradation II

1. alcohol dehydrogenase;ethanol dehydrogenase;NAD-dependent alcohol dehydrogenase;ethanol:NAD+ oxidoreductase, EC 1.1.1.1
   ethanol + NAD+ ⇌ acetaldehyde + NADH + H+  (system)
   Genes: WP_003532475.1
2. acetaldehyde dehydrogenase (acylating);acetaldehyde dehydrogenase (acetylating);acylating aldehyde dehydrogenase, EC 1.2.1.10
   acetaldehyde + CoA + NAD+ ⇌ acetyl-CoA + NADH + H+  (system)
   Genes: WP_003532475.1
Subsystem: pyruvate fermentation to ethanol I

1. alcohol dehydrogenase;ethanol dehydrogenase;NAD-dependent alcohol dehydrogenase;ethanol:NAD+ oxidoreductase, EC 1.1.1.1
   ethanol + NAD+ ⇌ acetaldehyde + NADH + H+  (system)
   Genes: WP_003532475.1
Subsystem: pyruvate fermentation to ethanol II

1. alanine racemase, EC 5.1.1.1
   L-alanine ⇌ D-alanine  (system)
   Genes: WP_004465472.1
Subsystem: L-alanine biosynthesis I

1. alanine racemase, EC 5.1.1.1
   L-alanine ⇌ D-alanine  (system)
   Genes: WP_004465472.1
Subsystem: L-alanine degradation I

1. agmatinase, EC 3.5.3.11
   agmatine + H2O → putrescine + urea  (system)
   Genes: WP_044928396.1
Subsystem: L-arginine degradation III (arginine decarboxylase/agmatinase pathway)

1. agmatinase, EC 3.5.3.11
   agmatine + H2O → putrescine + urea  (system)
   Genes: WP_044928396.1
Subsystem: putrescine biosynthesis I

1. agmatinase, EC 3.5.3.11
   agmatine + H2O → putrescine + urea  (system)
   Genes: WP_044928396.1
Subsystem: putrescine biosynthesis IV

1. adenosine phosphorylase, EC 2.4.2.1
   adenosine + phosphate ⇌ adenine + alpha-D-ribose-1-phosphate  (system)
   Genes: WP_003527682.1
Subsystem: adenine and adenosine salvage I

1. adenosine phosphorylase, EC 2.4.2.1
   adenosine + phosphate ⇌ adenine + alpha-D-ribose-1-phosphate  (system)
   Genes: WP_003527682.1
Subsystem: adenine and adenosine salvage V

1. S-adenosylhomocysteine nucleosidase, EC 3.2.2.9
   S-adenosyl-L-homocysteine + H2O → adenine + S-ribosyl-L-homocysteine  (system)
   Genes: WP_003531630.1
2. S-ribosylhomocysteine lyase, EC 4.4.1.21
   S-ribosyl-L-homocysteine → autoinducer 2 + L-homocysteine  (system)
   Genes: WP_003527928.1
Subsystem: L-cysteine biosynthesis VI (from L-methionine)

1. S-adenosylhomocysteine nucleosidase, EC 3.2.2.9
   S-adenosyl-L-homocysteine + H2O → adenine + S-ribosyl-L-homocysteine  (system)
   Genes: WP_003531630.1
2. S-ribosylhomocysteine lyase, EC 4.4.1.21
   S-ribosyl-L-homocysteine → autoinducer 2 + L-homocysteine  (system)
   Genes: WP_003527928.1
Subsystem: S-adenosyl-L-methionine cycle I

1. S-adenosylhomocysteine nucleosidase, EC 3.2.2.9
   S-adenosyl-L-homocysteine + H2O → adenine + S-ribosyl-L-homocysteine  (system)
   Genes: WP_003531630.1
2. S-ribosylhomocysteine lyase, EC 4.4.1.21
   S-ribosyl-L-homocysteine → autoinducer 2 + L-homocysteine  (system)
   Genes: WP_003527928.1
Subsystem: autoinducer AI-2 biosynthesis I

1. S-adenosylhomocysteine nucleosidase, EC 3.2.2.9
   S-adenosyl-L-homocysteine + H2O → adenine + S-ribosyl-L-homocysteine  (system)
   Genes: WP_003531630.1
2. S-ribosylhomocysteine lyase, EC 4.4.1.21
   S-ribosyl-L-homocysteine → autoinducer 2 + L-homocysteine  (system)
   Genes: WP_003527928.1
Subsystem: autoinducer AI-2 biosynthesis II (Vibrio)

1. fatty acid:CoA ligase (AMP-forming);Long-chain-fatty-acid--CoA ligase 5;fatty acid-CoA ligase;Long-chain-fatty-acid--CoA ligase ACSBG1;short chain acyl-CoA synthetase;Long-chain-fatty-acid--CoA ligase 6;fatty acyl-CoA synthetase;Long-chain-fatty-acid--CoA ligase 3;2,3,4-saturated fatty acyl-CoA ligase;long-chain acyl-CoA synthetase;Long-chain-fatty-acid--CoA ligase ACSBG2;Long-chain-fatty-acid--CoA ligase 4, EC 6.2.1.3
   ATP + CoA + CPD66-39 → AMP + diphosphate + Saturated-Fatty-Acyl-CoA  (system)
   Genes: WP_003532272.1
Subsystem: fatty acid beta-oxidation (peroxisome, yeast)

1. fatty acid:CoA ligase (AMP-forming);Long-chain-fatty-acid--CoA ligase 5;fatty acid-CoA ligase;Long-chain-fatty-acid--CoA ligase ACSBG1;short chain acyl-CoA synthetase;Long-chain-fatty-acid--CoA ligase 6;fatty acyl-CoA synthetase;Long-chain-fatty-acid--CoA ligase 3;2,3,4-saturated fatty acyl-CoA ligase;long-chain acyl-CoA synthetase;Long-chain-fatty-acid--CoA ligase ACSBG2;Long-chain-fatty-acid--CoA ligase 4, EC 6.2.1.3
   ATP + CoA + CPD66-39 → AMP + diphosphate + Saturated-Fatty-Acyl-CoA  (system)
   Genes: WP_003532272.1
Subsystem: fatty acid beta-oxidation I

1. fatty acid:CoA ligase (AMP-forming);Long-chain-fatty-acid--CoA ligase 5;fatty acid-CoA ligase;Long-chain-fatty-acid--CoA ligase ACSBG1;short chain acyl-CoA synthetase;Long-chain-fatty-acid--CoA ligase 6;fatty acyl-CoA synthetase;Long-chain-fatty-acid--CoA ligase 3;2,3,4-saturated fatty acyl-CoA ligase;long-chain acyl-CoA synthetase;Long-chain-fatty-acid--CoA ligase ACSBG2;Long-chain-fatty-acid--CoA ligase 4, EC 6.2.1.3
   ATP + CoA + CPD66-39 → AMP + diphosphate + Saturated-Fatty-Acyl-CoA  (system)
   Genes: WP_003532272.1
Subsystem: fatty acid beta-oxidation II (peroxisome)

1. fatty acid:CoA ligase (AMP-forming);Long-chain-fatty-acid--CoA ligase 5;fatty acid-CoA ligase;Long-chain-fatty-acid--CoA ligase ACSBG1;short chain acyl-CoA synthetase;Long-chain-fatty-acid--CoA ligase 6;fatty acyl-CoA synthetase;Long-chain-fatty-acid--CoA ligase 3;2,3,4-saturated fatty acyl-CoA ligase;long-chain acyl-CoA synthetase;Long-chain-fatty-acid--CoA ligase ACSBG2;Long-chain-fatty-acid--CoA ligase 4, EC 6.2.1.3
   ATP + CoA + CPD66-39 → AMP + diphosphate + Saturated-Fatty-Acyl-CoA  (system)
   Genes: WP_003532272.1
Subsystem: fatty acid beta-oxidation VI (peroxisome)

1. mithramycin dehydrogenase
   mithramycin DK + NADPH + H+ → mithramycin + NADP+  (system)
   Genes: WP_044928160.1
   Evidence: PMID 19364090
Subsystem: mithramycin biosynthesis

1. serine acetyltransferase;serine O-acetyltransferase, EC 2.3.1.30
   acetyl-CoA + L-serine → O-acetyl-L-serine + CoA  (system)
   Genes: WP_003530642.1
2. cysteine synthase;L-cysteine synthase;O-acetylserine sulfhydrylase, EC 2.5.1.47
   O-acetyl-L-serine + hydrogen sulfide ⇌ acetate + L-cysteine + H+  (system)
   Genes: WP_003530389.1 or WP_044928398.1
Subsystem: L-cysteine biosynthesis I

1. acetylornithine aminotransferase;acetylornithine transaminase;N-acetylornithine aminotransferase, EC 2.6.1.11
   2-oxoglutarate + N-acetyl-L-ornithine ⇌ N-acetyl-L-glutamate 5-semialdehyde + L-glutamate  (system)
   Genes: WP_044929369.1
Subsystem: L-ornithine biosynthesis I

1. O-acetylhomoserine sulfhydrylase, EC 2.5.1.49
   O-acetyl-L-homoserine + hydrogen sulfide ⇌ acetate + L-homocysteine + H+  (system)
   Genes: WP_044928340.1 or WP_154649119.1
Subsystem: L-homocysteine biosynthesis

1. pyruvate:pyruvate acetaldehydetransferase (decarboxylating);alpha-acetolactate synthase;(S)-2-acetolactate synthase, EC 2.2.1.6
   H+ + 2 pyruvate → (S)-2-acetolactate + CO2  (system)
   Genes: WP_003527160.1 or WP_003527162.1 or WP_044927754.1
2. (R)-2,3-dihydroxy-3-methylbutanoate isomeroreductase;(2R)-2,3-dihydroxy-3-methylbutanoate:NADP+ oxidoreductase (isomerizing), EC 1.1.1.86
   (S)-2-acetolactate + NADPH + H+ → (2R)-2,3-dihydroxy-3-methylbutanoate + NADP+  (system)
   Genes: WP_003527159.1
Subsystem: L-valine biosynthesis

1. pyruvate:pyruvate acetaldehydetransferase (decarboxylating);alpha-acetolactate synthase;(S)-2-acetolactate synthase, EC 2.2.1.6
   H+ + 2 pyruvate → (S)-2-acetolactate + CO2  (system)
   Genes: WP_003527160.1 or WP_003527162.1 or WP_044927754.1
Subsystem: pyruvate fermentation to (R)-acetoin I

1. pyruvate:pyruvate acetaldehydetransferase (decarboxylating);alpha-acetolactate synthase;(S)-2-acetolactate synthase, EC 2.2.1.6
   H+ + 2 pyruvate → (S)-2-acetolactate + CO2  (system)
   Genes: WP_003527160.1 or WP_003527162.1 or WP_044927754.1
Subsystem: pyruvate fermentation to (R)-acetoin II

1. pyruvate:pyruvate acetaldehydetransferase (decarboxylating);alpha-acetolactate synthase;(S)-2-acetolactate synthase, EC 2.2.1.6
   H+ + 2 pyruvate → (S)-2-acetolactate + CO2  (system)
   Genes: WP_003527160.1 or WP_003527162.1 or WP_044927754.1
Subsystem: pyruvate fermentation to (S)-acetoin

1. pyruvate:pyruvate acetaldehydetransferase (decarboxylating);alpha-acetolactate synthase;(S)-2-acetolactate synthase, EC 2.2.1.6
   H+ + 2 pyruvate → (S)-2-acetolactate + CO2  (system)
   Genes: WP_003527160.1 or WP_003527162.1 or WP_044927754.1
2. (R)-2,3-dihydroxy-3-methylbutanoate isomeroreductase;(2R)-2,3-dihydroxy-3-methylbutanoate:NADP+ oxidoreductase (isomerizing), EC 1.1.1.86
   (S)-2-acetolactate + NADPH + H+ → (2R)-2,3-dihydroxy-3-methylbutanoate + NADP+  (system)
   Genes: WP_003527159.1
Subsystem: pyruvate fermentation to isobutanol (engineered)

1. acetate kinase, EC 2.7.2.1
   acetate + ATP ⇌ acetyl phosphate + ADP  (system)
   Genes: WP_003533153.1
2. phosphate acetyltransferase;phosphotransacetylase, EC 2.3.1.8
   acetyl-CoA + phosphate ⇌ acetyl phosphate + CoA  (system)
   Genes: WP_003528322.1
Subsystem: L-lysine fermentation to acetate and butanoate

1. acetate kinase, EC 2.7.2.1
   acetate + ATP ⇌ acetyl phosphate + ADP  (system)
   Genes: WP_003533153.1
2. phosphate acetyltransferase;phosphotransacetylase, EC 2.3.1.8
   acetyl-CoA + phosphate ⇌ acetyl phosphate + CoA  (system)
   Genes: WP_003528322.1
Subsystem: acetate and ATP formation from acetyl-CoA I

1. acetate kinase, EC 2.7.2.1
   acetate + ATP ⇌ acetyl phosphate + ADP  (system)
   Genes: WP_003533153.1
2. phosphate acetyltransferase;phosphotransacetylase, EC 2.3.1.8
   acetyl-CoA + phosphate ⇌ acetyl phosphate + CoA  (system)
   Genes: WP_003528322.1
Subsystem: gallate degradation III (anaerobic)